Bacteroides sp. 1_1_14 (cgj-tang/MAMBO_MCMC_run): Glycine and Serine Metabolism
Organism: Bacteroides sp.
5 reactions and 6 genes.
The model file names no subsystems; reactions are grouped by the subsystem or pathway that their identifiers have in BiGG, VMH, KEGG or MetaCyc, so a group may be only a fragment of its pathway.

1. phosphoserine transaminase (PSERT), EC 2.6.1.52
   3-phosphonatooxypyruvate(3-) + L-glutamate(1-) -> 2-Oxoglutarate + O-Phospho-L-serine  (cytosol)
   Genes: 469585.3.peg.4609 [g633]

2. phosphoserine phosphatase (L-serine) (PSP_L), EC 3.1.3.3
   H2O + O-Phospho-L-serine -> phosphate + L-serine  (cytosol)
   Genes: 469585.3.peg.2064 [g634]

3. glycine hydroxymethyltransferase, reversible (GHMT2r), EC 2.1.2.1
   L-serine + 5,6,7,8-Tetrahydrofolate <-> Glycine + H2O + 5,10-Methylenetetrahydrofolate  (cytosol)
   Genes: 469585.3.peg.2453 [g345]

4. glycine C-acetyltransferase (GLYAT), EC 2.3.1.29
   Acetyl-CoA + Glycine <-> L-2-amino-3-oxobutanoic acid + CoA  (cytosol)
   Genes: 469585.3.peg.2090 [g366] or 469585.3.peg.3119 [g367]

5. L-threonine dehydrogenase (THRD), EC 1.1.1.103
   NAD+ + L-threonine -> L-2-amino-3-oxobutanoic acid + H+ + NADH  (cytosol)
   Genes: 469585.3.peg.3120 [g704]

Genes: 469585.3.peg.2453, 469585.3.peg.2090, 469585.3.peg.3119, 469585.3.peg.4609, 469585.3.peg.2064, 469585.3.peg.3120